A KEGG organism pathway
Organism: Rhodopseudomonas palustris CGA009 (Prokaryotes > Bacteria > Alphaproteobacteria > Rhodopseudomonas)
Derived from the reference map by orthology, which does not show that the pathway is active here.

## Reaction sequence 1
1. L-Methionine => S-Adenosyl-L-methionine. Orthophosphate + Diphosphate + S-Adenosyl-L-methionine <=> ATP + L-Methionine + H2O (R00177, EC 2.5.1.6). Catalysed by S-adenosylmethionine synthetase: metK (TX73_020810).
2. S-Adenosyl-L-methionine => S-Adenosyl-L-homocysteine. S-Adenosyl-L-methionine + DNA cytosine <=> S-Adenosyl-L-homocysteine + 5-Methylcytosine in DNA (R04858, EC 2.1.1.37). Catalysed by DNA (cytosine-5)-methyltransferase 1: dcm (TX73_001810).
3. S-Adenosyl-L-homocysteine => L-Homocysteine. S-Adenosyl-L-homocysteine + H2O <=> Adenosine + L-Homocysteine (R00192, EC 3.13.2.1). Catalysed by adenosylhomocysteinase: ahcY (TX73_020805).
4. L-Serine + L-Homocysteine => L-Cystathionine. L-Serine + L-Homocysteine <=> L-Cystathionine + H2O (R01290, EC 4.2.1.22). Catalysed by cystathionine beta-synthase: TX73_012180.

## Reaction sequence 2
1. L-Serine <=> O-Acetyl-L-serine. L-Serine + Acetyl-CoA <=> O-Acetyl-L-serine + CoA (R00586, EC 2.3.1.30). Catalysed by serine O-acetyltransferase: TX73_007315, cysE (TX73_017735).
2. O-Acetyl-L-serine + Hydrogen sulfide => L-Cysteine. O-Acetyl-L-serine + Hydrogen sulfide <=> L-Cysteine + Acetate (R00897, EC 2.5.1.47). Catalysed by cysteine synthase: cysK (TX73_002885), TX73_013280.

## Reaction sequence 3 (genes listed for only part of it)
1. L-Aspartate => 4-Phospho-L-aspartate. ATP + L-Aspartate <=> ADP + 4-Phospho-L-aspartate (R00480, EC 2.7.2.4). Catalysed by aspartate kinase: TX73_003125.
2. 4-Phospho-L-aspartate => L-Aspartate 4-semialdehyde. L-Aspartate 4-semialdehyde + Orthophosphate + NADP+ <=> 4-Phospho-L-aspartate + NADPH + H+ (R02291, EC 1.2.1.11). Catalysed by aspartate-semialdehyde dehydrogenase: TX73_001190.
3. L-Aspartate 4-semialdehyde <=> L-Homoserine. L-Homoserine + NAD+ <=> L-Aspartate 4-semialdehyde + NADH + H+ (R01773, EC 1.1.1.3). Catalysed by homoserine dehydrogenase: TX73_012940. Alternatively: L-Homoserine + NADP+ <=> L-Aspartate 4-semialdehyde + NADPH + H+ (R01775, EC 1.1.1.3). Catalysed by homoserine dehydrogenase: TX73_012940.
4. L-Homoserine <=> O-Succinyl-L-homoserine. Succinyl-CoA + L-Homoserine <=> CoA + O-Succinyl-L-homoserine (R01777, EC 2.3.1.46). Catalysed by homoserine O-acetyltransferase/O-succinyltransferase: TX73_023025; homoserine O-succinyltransferase/O-acetyltransferase: TX73_023840.
5. O-Succinyl-L-homoserine => L-Cystathionine. Reaction R03260. No gene is listed for this step.
6. From the product of step 3: L-Homoserine => O-Phospho-L-homoserine. Reaction R01771. No gene is listed for this step.
7. O-Phospho-L-homoserine => L-Cystathionine. Reaction R13363. No gene is listed for this step.
8. L-Cystathionine => L-Homocysteine. L-Cystathionine + H2O <=> L-Homocysteine + Ammonia + Pyruvate (R01286, EC 4.4.1.13). Catalysed by cysteine-S-conjugate beta-lyase: metC (TX73_013235).
9. L-Homocysteine => L-Methionine. 5-Methyltetrahydrofolate + L-Homocysteine <=> Tetrahydrofolate + L-Methionine (R00946, EC 2.1.1.13). Catalysed by 5-methyltetrahydrofolate--homocysteine methyltransferase: metH (TX73_019180). Alternatively: 5-Methyltetrahydropteroyltri-L-glutamate + L-Homocysteine <=> Tetrahydropteroyltri-L-glutamate + L-Methionine (R04405, EC 2.1.1.14). Catalysed by 5-methyltetrahydropteroyltriglutamate--homocysteine methyltransferase: TX73_011255, metE (TX73_012380).

## Further reactions
  5'-Methylthioadenosine => S-Methyl-5-thio-D-ribose 1-phosphate. 5'-Methylthioadenosine + Orthophosphate <=> Adenine + S-Methyl-5-thio-D-ribose 1-phosphate (R01402, EC 2.4.2.28). Catalysed by 5'-methylthioadenosine phosphorylase: TX73_025055; purine-nucleoside/S-methyl-5'-thioadenosine phosphorylase / adenosine deaminase: pgeF (TX73_022600).
  S-Methyl-5-thio-D-ribose 1-phosphate <=> S-Methyl-5-thio-D-ribulose 1-phosphate (R04420, EC 5.3.1.23). Catalysed by methylthioribose-1-phosphate isomerase: mtnA (TX73_025050).
  1,2-Dihydroxy-5-(methylthio)pent-1-en-3-one => 4-Methylthio-2-oxobutanoic acid. 1,2-Dihydroxy-5-(methylthio)pent-1-en-3-one + Oxygen <=> 4-Methylthio-2-oxobutanoic acid + Formate (R07364, EC 1.13.11.54). Catalysed by 1,2-dihydroxy-3-keto-5-methylthiopentene dioxygenase: TX73_012160.
  L-Cystathionine <=> L-Cysteine. L-Cystathionine + H2O <=> L-Cysteine + Ammonia + 2-Oxobutanoate (R01001, EC 4.4.1.1). Catalysed by cystathionine gamma-lyase: TX73_012185.
  L-Methionine => Methanethiol. L-Methionine + H2O <=> Methanethiol + Ammonia + 2-Oxobutanoate (R00654, EC 4.4.1.11). Catalysed by methionine-gamma-lyase: megL (TX73_001930).
  Methanethiol => L-Methionine. O-Acetyl-L-homoserine + Methanethiol <=> L-Methionine + Acetate (R00651, EC 2.5.1.49). Catalysed by O-acetylhomoserine (thiol)-lyase: TX73_008060, TX73_012145, TX73_012150, TX73_012210, TX73_014315, TX73_022025, TX73_023845.
  S-Methyl-5-thio-D-ribulose 1-phosphate <=> S-Methyl-1-thio-D-xylulose 5-phosphate (R12718, EC 5.3.3.23). Catalysed by S-methyl-5-thioribulose 1-phosphate isomerase: TX73_011190.
  S-Methyl-1-thio-D-xylulose 5-phosphate => 1-Deoxy-D-xylulose 5-phosphate. S-Methyl-1-thio-D-xylulose 5-phosphate + Glutathione <=> 1-Deoxy-D-xylulose 5-phosphate + S-(Methylsulfanyl)glutathione (R12946, EC 2.8.4.6). Catalysed by S-methyl-1-thioxylulose 5-phosphate methylthiotransferase: TX73_011195.
  1,2-Dihydroxy-5-(methylthio)pent-1-en-3-one => 3-(Methylthio)propanoate. 1,2-Dihydroxy-5-(methylthio)pent-1-en-3-one + Oxygen <=> 3-(Methylthio)propanoate + Formate + CO (R07363, EC 1.13.11.53). Catalysed by 1,2-dihydroxy-3-keto-5-methylthiopentene dioxygenase: TX73_012160.
  L-Homoserine => O-Acetyl-L-homoserine. Acetyl-CoA + L-Homoserine <=> CoA + O-Acetyl-L-homoserine (R01776, EC 2.3.1.31). Catalysed by homoserine O-acetyltransferase/O-succinyltransferase: TX73_023025; homoserine O-succinyltransferase/O-acetyltransferase: TX73_023840.
  O-Acetyl-L-homoserine => L-Homocysteine. O-Acetyl-L-homoserine + Hydrogen sulfide <=> L-Homocysteine + Acetate (R01287, EC 2.5.1.49). Catalysed by O-acetylhomoserine (thiol)-lyase: TX73_008060, TX73_012145, TX73_012150, TX73_012210, TX73_014315, TX73_022025, TX73_023845.
  O-Acetyl-L-homoserine => L-Homocysteine. O-Acetyl-L-homoserine + Thiosulfate + Thioredoxin + H+ <=> L-Homocysteine + Sulfite + Thioredoxin disulfide + Acetate (R02026). Catalysed by O-acetylhomoserine (thiol)-lyase: TX73_008060, TX73_012145, TX73_012150, TX73_012210, TX73_014315, TX73_022025, TX73_023845.
  2-Oxobutanoate <=> (S)-2-Aminobutanoate. (S)-2-Aminobutanoate + 2-Oxoglutarate <=> 2-Oxobutanoate + L-Glutamate (R10991, EC 2.6.1.42). Catalysed by branched-chain amino acid aminotransferase: TX73_022650, TX73_023855.
  (S)-2-Aminobutanoate => gamma-L-Glutamyl-L-2-aminobutyrate. ATP + L-Glutamate + (S)-2-Aminobutanoate <=> ADP + Orthophosphate + gamma-L-Glutamyl-L-2-aminobutyrate (R10993, EC 6.3.2.2). Catalysed by glutamate---cysteine ligase: TX73_004240.
  O-Succinyl-L-homoserine => L-Homocysteine. O-Succinyl-L-homoserine + Hydrogen sulfide <=> L-Homocysteine + Succinate (R01288, EC 2.5.1.-). Catalysed by O-succinylhomoserine sulfhydrylase: TX73_024775.
  L-Cysteine <=> Pyruvate. L-Cysteine + H2O <=> Hydrogen sulfide + Pyruvate + Ammonia (R00782, EC 4.4.1.1, 4.4.1.13). Catalysed by cystathionine gamma-lyase: TX73_012185; cysteine-S-conjugate beta-lyase: metC.
  3-Sulfino-L-alanine => 3-Sulfinylpyruvate. 3-Sulfino-L-alanine + 2-Oxoglutarate <=> 3-Sulfinylpyruvate + L-Glutamate (R02619, EC 2.6.1.1). Catalysed by aspartate aminotransferase: TX73_022440.
  Mercaptopyruvate => Pyruvate. Mercaptopyruvate + Thioredoxin <=> Hydrogen sulfide + Pyruvate + Thioredoxin disulfide (R03105, EC 2.8.1.2). Catalysed by thiosulfate/3-mercaptopyruvate sulfurtransferase: sseA (TX73_018725).
  L-Cysteine <=> Mercaptopyruvate. L-Cysteine + 2-Oxoglutarate <=> Mercaptopyruvate + Glutamate (R00896, EC 2.6.1.1). Catalysed by aspartate aminotransferase: TX73_022440.
  L-Cysteate <=> 3-Sulfopyruvate. L-Cysteate + 2-Oxoglutarate <=> 3-Sulfopyruvate + L-Glutamate (R02433, EC 2.6.1.1). Catalysed by aspartate aminotransferase: TX73_022440.
  L-Cystine => Thiocysteine. L-Cystine + H2O <=> Pyruvate + Ammonia + Thiocysteine (R02408, EC 4.4.1.1, 4.4.1.13). Catalysed by cystathionine gamma-lyase: TX73_012185; cysteine-S-conjugate beta-lyase: metC.
  O-Phospho-L-serine <=> 3-Phosphonooxypyruvate. O-Phospho-L-serine + 2-Oxoglutarate <=> 3-Phosphonooxypyruvate + L-Glutamate (R04173, EC 2.6.1.52). Catalysed by phosphoserine aminotransferase: TX73_022330.
  3-Phosphonooxypyruvate <=> 3-Phospho-D-glycerate. 3-Phospho-D-glycerate + NAD+ <=> 3-Phosphonooxypyruvate + NADH + H+ (R01513, EC 1.1.1.95). Catalysed by D-3-phosphoglycerate dehydrogenase / 2-oxoglutarate reductase: TX73_008970, TX73_015430, serA (TX73_022325).
  O-Phospho-L-serine => L-Cysteine. O-Phospho-L-serine + Hydrogen sulfide <=> L-Cysteine + Orthophosphate (R07274, EC 2.5.1.47). Catalysed by cysteine synthase: cysK, TX73_013280.
  (2R)-3-Sulfolactate <=> 3-Sulfopyruvate. (2R)-3-Sulfolactate + NAD+ <=> 3-Sulfopyruvate + NADH + H+ (R07136, EC 1.1.1.37). Catalysed by malate dehydrogenase: mdh (TX73_000995).

## Compounds on the reference map, across all species
S-Adenosyl-L-methionine; S-Adenosyl-L-homocysteine; Pyruvate; L-Alanine; L-Aspartate; Glutathione; Sulfate; L-Serine; L-Methionine; Sulfite; L-Cysteine; 2-Oxobutanoate; L-Homocysteine; 5'-Methylthioadenosine; 3-Phospho-D-glycerate; L-Homoserine; Hydrogen sulfide; Methanethiol; L-Aspartate 4-semialdehyde; L-Cystine; L-Cysteate; 3-Sulfino-L-alanine; D-Cysteine; Mercaptopyruvate; O-Acetyl-L-serine; O-Phospho-L-serine; O-Acetyl-L-homoserine; O-Phospho-L-homoserine; O-Succinyl-L-homoserine; S-Adenosylmethioninamine; 4-Methylthio-2-oxobutanoic acid; 1-Aminocyclopropane-1-carboxylate; L-Homocystine; Thiocysteine; Dehydroalanine; L-Cystathionine; (S)-2-Aminobutanoate; L-Methionine S-oxide; 4-Phospho-L-aspartate; 5-Methylthio-D-ribose; N-Formylmethionine; 3-Phosphonooxypyruvate; S-Inosyl-L-homocysteine; S-Ribosyl-L-homocysteine; S-Methyl-5-thio-D-ribose 1-phosphate; S-Methyl-5-thio-D-ribulose 1-phosphate; Nicotianamine; Aminoacyl-L-methionine; S-Glutathionyl-L-cysteine; 3-Sulfinylpyruvate; 3-Sulfopyruvate; 3-Mercaptolactate; S-Sulfo-L-cysteine; Ethylene; 3-(Methylthio)propanoate; Sulfur dioxide; 1-Deoxy-D-xylulose 5-phosphate; HSO3-; (S)-3-Sulfolactate; (2R)-3-Sulfolactate; 1,2-Dihydroxy-5-(methylthio)pent-1-en-3-one; 2,3-Diketo-5-methylthiopentyl-1-phosphate; 2-Hydroxy-3-keto-5-methylthiopentenyl-1-phosphate; N-Acyl-L-homoserine lactone; 5'-S-Methyl-5'-thioinosine; gamma-L-Glutamyl-L-2-aminobutyrate; Ophthalmate; S-Methyl-1-thio-D-xylulose 5-phosphate

The pathway described above: Cysteine and methionine metabolism - Rhodopseudomonas palustris CGA009
KEGG pathway rpa00270
Class: Metabolism > Amino acid metabolism

Cysteine and methionine are sulfur-containing amino acids. Cysteine is synthesized from serine through different pathways in different organism groups. In bacteria and plants, cysteine is converted from serine (via acetylserine) by transfer of hydrogen sulfide. In animals, methionine-derived homocysteine is used as sulfur source and its condensation product with serine (cystathionine) is converted to cysteine. Cysteine is metabolized to pyruvate in multiple routes. Methionine is an essential amino acid, which animals cannot synthesize. In bacteria and plants, methionine is synthesized from aspartate. S-Adenosylmethionine (SAM), synthesized from methionine and ATP, is a methyl group donor in many important transfer reactions including DNA methylation for regulation of gene expression. SAM may also be used to regenerate methionine in the methionine salvage pathway.

## Modules complete in this genome
  Cysteine biosynthesis, serine => cysteine (M00021)
  Methionine degradation (M00035)
  Cysteine biosynthesis, homocysteine + serine => cysteine (M00338)

## Related pathways
  Glycolysis / Gluconeogenesis; Alanine, aspartate and glutamate metabolism; Glycine, serine and threonine metabolism; Valine, leucine and isoleucine biosynthesis; Taurine and hypotaurine metabolism; Glutathione metabolism; Pyruvate metabolism; Propanoate metabolism; Pantothenate and CoA biosynthesis; Terpenoid backbone biosynthesis; Sulfur metabolism
